# Cardiolipin Biosynthesis CL(i-13:0/i-12:0/i-19:0/i-22:0) (SMP0057133, PW058054)

Organism: Homo sapiens
Category: Disease

## Summary
Cardiolipin (CL) is an important component of the inner mitochondrial membrane where it constitutes about 20% of the total lipid composition. It is essential for the optimal function of numerous enzymes that are involved in mitochondrial energy metabolism. (Wikipedia) Cardiolipin biosynthesis occurs mainly in the mitochondria, but there also exists an alternative synthesis route for CDP-diacylglycerol that takes place in the endoplasmic reticulum. This second route may supplement this pathway. All membrane-localized enzymes are coloured dark green in the image. First, dihydroxyacetone phosphate (or glycerone phosphate) from glycolysis is used by the cytosolic enzyme glycerol-3-phosphate dehydrogenase [NAD(+)] to synthesize sn-glycerol 3-phosphate. Second, the mitochondrial outer membrane enzyme glycerol-3-phosphate acyltransferase esterifies an acyl-group to the sn-1 position of sn-glycerol 3-phosphate to form 1-acyl-sn-glycerol 3-phosphate (lysophosphatidic acid or LPA). Third, the enzyme 1-acyl-sn-glycerol-3-phosphate acyltransferase converts LPA into phosphatidic acid (PA or 1,2-diacyl-sn-glycerol 3-phosphate) by esterifying an acyl-group to the sn-2 position of the glycerol backbone. PA is then transferred to the inner mitochondrial membrane to continue cardiolipin synthesis. Fourth, magnesium-dependent phosphatidate cytidylyltransferase catalyzes the conversion of PA into CDP-diacylglycerol. Fifth, CDP-diacylglycerol--glycerol-3-phosphate 3-phosphatidyltransferase synthesizes phosphatidylglycerophosphate (PGP). Sixth, phosphatidylglycerophosphatase and protein-tyrosine phosphatase dephosphorylates PGP to form phosphatidylglycerol (PG). Last, cardiolipin synthase catalyzes the synthesis of cardiolipin by transferring a phosphatidyl group from a second CDP-diacylglycerol to PG. It requires a divalent metal cation cofactor. Newly synthesized cardiolipins undergo remodeling, a process carried out by the enzyme tafazzin. A mutated tafazzin gene disrupts this post-synthetic remodeling and causes Barth syndrome (BTHS), an X-linked human disease (PMID: 16973164). BTHS patients seem to lack acyl specificity and consequently, many potential cardiolipin species can exist (PMID: 16226238).

## Reactions and transport
1. NADH + Dihydroxyacetone phosphate + Hydrogen Ion => NAD + Glycerol 3-phosphate; enzyme: Glycerol-3-phosphate dehydrogenase [NAD(+)], cytoplasmic (GPD1)
2. Isotridecanoyl-CoA + Glycerol 3-phosphate => Coenzyme A + LPA(i-13:0/0:0); enzyme: Glycerol-3-phosphate acyltransferase 1, mitochondrial (GPAM)
3. LPA(i-13:0/0:0) + Isododecanoyl-CoA => Coenzyme A + PA(i-13:0/i-12:0); enzyme: 1-acyl-sn-glycerol-3-phosphate acyltransferase epsilon (AGPAT5)
4. Cytidine triphosphate + PA(i-13:0/i-12:0) => CDP-DG(i-13:0/i-12:0) + Pyrophosphate; enzyme: Phosphatidate cytidylyltransferase 2 (CDS2); EC 2.7.7.41
5. CDP-DG(i-13:0/i-12:0) + Glycerol 3-phosphate => Cytidine monophosphate + PGP(i-13:0/i-12:0); enzyme: CDP-diacylglycerol--glycerol-3-phosphate 3-phosphatidyltransferase, mitochondrial (PGS1); EC 2.7.8.5
6. Water + PGP(i-13:0/i-12:0) => PG(i-13:0/i-12:0) + Phosphate; enzyme: Phosphatidylglycerophosphatase and protein-tyrosine phosphatase 1 (PTPMT1)
7. CDP-DG(i-19:0/i-22:0) + PG(i-13:0/i-12:0) => Cytidine monophosphate + CL(i-13:0/i-12:0/i-19:0/i-22:0); enzyme: Cardiolipin synthase (CRLS1)

## Linked pathways
Glycolysis via Dihydroxyacetone phosphate

## Proteins
Phosphatidate cytidylyltransferase 2 (CDS2, O95674); Cardiolipin synthase (CRLS1, Q9UJA2); CDP-diacylglycerol--glycerol-3-phosphate 3-phosphatidyltransferase, mitochondrial (PGS1, Q32NB8); Glycerol-3-phosphate acyltransferase 1, mitochondrial (GPAM, Q9HCL2); Glycerol-3-phosphate dehydrogenase [NAD(+)], cytoplasmic (GPD1, P21695); Phosphatidylglycerophosphatase and protein-tyrosine phosphatase 1 (PTPMT1, Q8WUK0); 1-acyl-sn-glycerol-3-phosphate acyltransferase epsilon (AGPAT5, Q9NUQ2)

## Metabolites
CDP-DG(i-13:0/i-12:0); CDP-DG(i-19:0/i-22:0); CL(i-13:0/i-12:0/i-19:0/i-22:0); Coenzyme A; Cytidine monophosphate; Cytidine triphosphate; Dihydroxyacetone phosphate; Glycerol 3-phosphate; Hydrogen Ion; Isododecanoyl-CoA; Isotridecanoyl-CoA; LPA(i-13:0/0:0); NAD; NADH; PA(i-13:0/i-12:0); PG(i-13:0/i-12:0); PGP(i-13:0/i-12:0); Phosphate; Pyrophosphate; Water

## References
PMID 16678169, PMID 21173190, PMID 22409430, PMID 18238778, PMID 16460752, PMID 24549054, PMID 7772607, PMID 14702039, PMID 17974005